D-galactosamine and N-acetyl-D-galactosamine degradation in Akkermansia muciniphila
Subsystem of YL44 (AGStecher/OMM12-Resource), a genome-scale metabolic model of Akkermansia muciniphila. It holds 3 reactions and 3 genes.

1. N-Acetyl-D-glucosamine-6-phosphate amidohydrolase (rxn01484_c0), EC 3.5.1.25, 3.5.1.80
   H2O + N-Acetyl-D-glucosamine 6-phosphate -> Acetate + D-Glucosamine phosphate  (cytosol)
   Genes: QQR33100_1

2. N-Acetyl-D-galactosamine 6-phosphate amidohydrolase (rxn03504_c0), EC 3.5.1.25, 3.5.1.80
   H2O + N-Acetyl-D-galactosamine 6-phosphate <-> Acetate + D-Galactosamine 6-phosphate  (cytosol)
   Genes: QQR33100_1

3. ATP:D-tagatose-6-phosphate 1-phosphotransferase (rxn02314_c0), EC 2.7.1.11
   ATP + D-Tagatose 6-phosphate -> H+ + ADP + D-Tagatose 1,6-biphosphate  (cytosol)
   Genes: QQR32362_1 or QQR33568_1